Cardiolipin Biosynthesis CL(16:1(9Z)/16:1(9Z)/22:6(4Z,7Z,10Z,13Z,16Z,19Z)/22:6(4Z,7Z,10Z,13Z,16Z,19Z)) (SMP0027602, PW028479)

Organism: Homo sapiens
Category: Metabolite Pathway / Metabolic

Reactions:
1. NADH + Dihydroxyacetone phosphate + Hydrogen Ion => NAD + Glycerol 3-phosphate; enzyme: Glycerol-3-phosphate dehydrogenase [NAD(+)], cytoplasmic (GPD1)
2. Palmitoleyl-CoA + Glycerol 3-phosphate => Coenzyme A + LPA(16:1(9Z)/0:0); enzyme: Glycerol-3-phosphate acyltransferase 1, mitochondrial (GPAM)
3. LPA(16:1(9Z)/0:0) + Palmitoleyl-CoA => Coenzyme A + PA(16:1(9Z)/16:1(9Z)); enzyme: 1-acyl-sn-glycerol-3-phosphate acyltransferase epsilon (AGPAT5)
4. Cytidine triphosphate + PA(16:1(9Z)/16:1(9Z)) => CDP-DG(16:1(9Z)/16:1(9Z)) + Pyrophosphate; enzyme: Phosphatidate cytidylyltransferase 2 (CDS2); EC 2.7.7.41
5. CDP-DG(16:1(9Z)/16:1(9Z)) + Glycerol 3-phosphate => Cytidine monophosphate + PGP(16:1(9Z)/16:1(9Z)); enzyme: CDP-diacylglycerol--glycerol-3-phosphate 3-phosphatidyltransferase, mitochondrial (PGS1); EC 2.7.8.5
6. PGP(16:1(9Z)/16:1(9Z)) + Water => PG(16:1(9Z)/16:1(9Z)) + Phosphate; enzyme: Phosphatidylglycerophosphatase and protein-tyrosine phosphatase 1 (PTPMT1)
7. PG(16:1(9Z)/16:1(9Z)) + CDP-DG(22:6(4Z,7Z,10Z,13Z,16Z,19Z)/22:6(4Z,7Z,10Z,13Z,16Z,19Z)) => Cytidine monophosphate + CL(16:1(9Z)/16:1(9Z)/22:6(4Z,7Z,10Z,13Z,16Z,19Z)/22:6(4Z,7Z,10Z,13Z,16Z,19Z)); enzyme: Cardiolipin synthase (CRLS1)

Linked pathways:
Glycolysis via Dihydroxyacetone phosphate

Proteins:
Phosphatidate cytidylyltransferase 2 (CDS2, O95674); Cardiolipin synthase (CRLS1, Q9UJA2); CDP-diacylglycerol--glycerol-3-phosphate 3-phosphatidyltransferase, mitochondrial (PGS1, Q32NB8); Glycerol-3-phosphate acyltransferase 1, mitochondrial (GPAM, Q9HCL2); Glycerol-3-phosphate dehydrogenase [NAD(+)], cytoplasmic (GPD1, P21695); Phosphatidylglycerophosphatase and protein-tyrosine phosphatase 1 (PTPMT1, Q8WUK0); 1-acyl-sn-glycerol-3-phosphate acyltransferase epsilon (AGPAT5, Q9NUQ2)

Metabolites:
CDP-DG(16:1(9Z)/16:1(9Z)); CDP-DG(22:6(4Z,7Z,10Z,13Z,16Z,19Z)/22:6(4Z,7Z,10Z,13Z,16Z,19Z)); CL(16:1(9Z)/16:1(9Z)/22:6(4Z,7Z,10Z,13Z,16Z,19Z)/22:6(4Z,7Z,10Z,13Z,16Z,19Z)); Coenzyme A; Cytidine monophosphate; Cytidine triphosphate; Dihydroxyacetone phosphate; Glycerol 3-phosphate; Hydrogen Ion; LPA(16:1(9Z)/0:0); NAD; NADH; PA(16:1(9Z)/16:1(9Z)); PG(16:1(9Z)/16:1(9Z)); PGP(16:1(9Z)/16:1(9Z)); Palmitoleyl-CoA; Phosphate; Pyrophosphate; Water

Description:
Cardiolipin (CL) is an important component of the inner mitochondrial membrane where it constitutes about 20% of the total lipid composition. It is essential for the optimal function of numerous enzymes that are involved in mitochondrial energy metabolism. (Wikipedia) Cardiolipin biosynthesis occurs mainly in the mitochondria, but there also exists an alternative synthesis route for CDP-diacylglycerol that takes place in the endoplasmic reticulum. This second route may supplement this pathway. All membrane-localized enzymes are coloured dark green in the image. First, dihydroxyacetone phosphate (or glycerone phosphate) from glycolysis is used by the cytosolic enzyme glycerol-3-phosphate dehydrogenase [NAD(+)] to synthesize sn-glycerol 3-phosphate. Second, the mitochondrial outer membrane enzyme glycerol-3-phosphate acyltransferase esterifies an acyl-group to the sn-1 position of sn-glycerol 3-phosphate to form 1-acyl-sn-glycerol 3-phosphate (lysophosphatidic acid or LPA). Third, the enzyme 1-acyl-sn-glycerol-3-phosphate acyltransferase converts LPA into phosphatidic acid (PA or 1,2-diacyl-sn-glycerol 3-phosphate) by esterifying an acyl-group to the sn-2 position of the glycerol backbone. PA is then transferred to the inner mitochondrial membrane to continue cardiolipin synthesis. Fourth, magnesium-dependent phosphatidate cytidylyltransferase catalyzes the conversion of PA into CDP-diacylglycerol. Fifth, CDP-diacylglycerol--glycerol-3-phosphate 3-phosphatidyltransferase synthesizes phosphatidylglycerophosphate (PGP). Sixth, phosphatidylglycerophosphatase and protein-tyrosine phosphatase dephosphorylates PGP to form phosphatidylglycerol (PG). Last, cardiolipin synthase catalyzes the synthesis of cardiolipin by transferring a phosphatidyl group from a second CDP-diacylglycerol to PG. It requires a divalent metal cation cofactor.

References:
PMID 16678169, PMID 21173190, PMID 22409430, PMID 18238778, PMID 16460752, PMID 24549054, PMID 7772607, PMID 14702039, PMID 17974005